Arginine and proline metabolism in Ligilactobacillus aviarius
Subsystem of Lactobacillus aviarius strain UMNLAv12 (Tjmoutinho/Lactobacillus), a genome-scale metabolic model of Ligilactobacillus aviarius. It holds 4 reactions and 3 genes.
The model file names no subsystems; reactions are grouped by the subsystem or pathway that their identifiers have in BiGG, VMH, KEGG or MetaCyc, so a group may be only a fragment of its pathway.

1. L-glutamate 5-semialdehyde dehydratase (spontaneous)
   L-Glutamate5-semialdehyde -> H2O + H+ + 1-Pyrroline-5-carboxylate  (cytosol)

2. 4-Guanidinobutanoate amidinohydrolase, EC 3.5.3.7
   H2O + 4-Guanidinobutanoate <-> Urea + GABA  (cytosol)
   Genes: 1606__SBML_DOT<SBML_DOT__peg_._1355

3. N2-Acetyl-L-ornithine amidohydrolase, EC 3.5.1.14, 3.5.1.16
   H2O + N-Acetylornithine <-> Acetate + Ornithine  (cytosol)
   Genes: 1606__SBML_DOT<SBML_DOT__peg_._176

4. L-ornithine carboxy-lyase (putrescine-forming), EC 4.1.1.17
   Ornithine + H+ -> CO2 + Putrescine  (cytosol)
   Genes: 1606__SBML_DOT<SBML_DOT__peg_._845